# Cardiolipin Biosynthesis CL(a-13:0/i-20:0/a-15:0/i-13:0)[rac] (SMP0476007)

Organism: Homo sapiens
Category: Metabolite Pathway / Metabolic

## Reactions among these elements
1. Dihydroxyacetone phosphate + NADH => Glycerol 3-phosphate + NAD; catalyst: Glycerol-3-phosphate dehydrogenase [NAD(+)], cytoplasmic (GPD1)
2. Anteisotridecanoyl-CoA + Glycerol 3-phosphate => Coenzyme A + LysoPA(a-13:0/0:0); catalyst: Glycerol-3-phosphate acyltransferase (GPAM)
3. LysoPA(a-13:0/0:0) + Isoeicosanoyl-CoA => PA(a-13:0/i-20:0) + Coenzyme A; catalyst: 1-Acyl-sn-glycerol-3-phosphate acyltransferase epsilon (AGPAT5)
4. Cytidine triphosphate + PA(a-13:0/i-20:0) => Pyrophosphate + CDP-DG(a-13:0/i-20:0); catalyst: Phosphatidate cytidylyltransferase 2 (CDS2)
5. CDP-DG(a-13:0/i-20:0) + Glycerol 3-phosphate => PGP(a-13:0/i-20:0) + Cytidine monophosphate; catalyst: CDP-diacylglycerol--glycerol-3-phosphate 3-phosphatidyltransferase, mitochondrial (PGS1)

## Proteins
Glycerol-3-phosphate dehydrogenase [NAD(+)], cytoplasmic (GPD1, P21695); 1-Acyl-sn-glycerol-3-phosphate acyltransferase epsilon (AGPAT5, Q9NUQ2); Phosphatidate cytidylyltransferase 2 (CDS2, O95674); CDP-diacylglycerol--glycerol-3-phosphate 3-phosphatidyltransferase, mitochondrial (PGS1, Q32NB8); Phosphatidylglycerophosphatase and protein-tyrosine phosphatase 1 (PTPMT1, Q8WUK0); Cardiolipin synthase (CRLS1, Q9UJA2); Glycerol-3-phosphate acyltransferase

## Genes in the diagram
GPAM

## Metabolites
Anteisotridecanoyl-CoA; CDP-DG(a-13:0/i-20:0); CDP-DG(a-15:0/i-13:0); Coenzyme A; Cytidine monophosphate; Cytidine triphosphate; Dihydroxyacetone phosphate; Glycerol 3-phosphate; Hydrogen Ion; Isoeicosanoyl-CoA; LysoPA(a-13:0/0:0); NAD; NADH; PA(a-13:0/i-20:0); PG(16:0/16:0); PGP(a-13:0/i-20:0); Phosphate; Pyrophosphate; Water

## Summary
Cardiolipin (CL) is an important component of the inner mitochondrial membrane where it constitutes about 20% of the total lipid composition. It is essential for the optimal function of numerous enzymes that are involved in mitochondrial energy metabolism (Wikipedia). Cardiolipin biosynthesis occurs mainly in the mitochondria, but there also exists an alternative synthesis route for CDP-diacylglycerol that takes place in the endoplasmic reticulum. This second route may supplement this pathway. All membrane-localized enzymes are coloured dark green in the image. First, dihydroxyacetone phosphate (or glycerone phosphate) from glycolysis is used by the cytosolic enzyme glycerol-3-phosphate dehydrogenase [NAD(+)] to synthesize sn-glycerol 3-phosphate. Second, the mitochondrial outer membrane enzyme glycerol-3-phosphate acyltransferase esterifies an acyl-group to the sn-1 position of sn-glycerol 3-phosphate to form 1-acyl-sn-glycerol 3-phosphate (lysophosphatidic acid or LPA). Third, the enzyme 1-acyl-sn-glycerol-3-phosphate acyltransferase converts LPA into phosphatidic acid (PA or 1,2-diacyl-sn-glycerol 3-phosphate) by esterifying an acyl-group to the sn-2 position of the glycerol backbone. PA is then transferred to the inner mitochondrial membrane to continue cardiolipin synthesis. Fourth, magnesium-dependent phosphatidate cytidylyltransferase catalyzes the conversion of PA into CDP-diacylglycerol. Fifth, CDP-diacylglycerol--glycerol-3-phosphate 3-phosphatidyltransferase synthesizes phosphatidylglycerophosphate (PGP). Sixth, phosphatidylglycerophosphatase and protein-tyrosine phosphatase dephosphorylates PGP to form phosphatidylglycerol (PG). Last, cardiolipin synthase catalyzes the synthesis of cardiolipin by transferring a phosphatidyl group from a second CDP-diacylglycerol to PG. It requires a divalent metal cation cofactor.

## References
PMID 16678169, PMID 21173190, PMID 22409430, PMID 24549054, PMID 7772607, PMID 14702039, PMID 17974005